One subsystem of AGORA2 Ruminococcus bicirculans ERR1022485, a genome-scale metabolic model of Ruminococcus bicirculans ERR1022485, version 2.01: 9 reactions and 8 genes.

1. 1-deoxy-D-xylulose 5-phosphate synthase, EC 4.1.3.37
   Glyceraldehyde 3-phosphate + H+ + Pyruvate -> CO2 + 1-deoxy-D-xylulose 5-phosphate  (cytosol)
   Genes: ERR1022485.contigs.RAST.CDS.206 or ERR1022485.contigs.RAST.CDS.2201

2. 1-deoxy-D-xylulose reductoisomerase, reversible, EC 1.1.1.267
   1-deoxy-D-xylulose 5-phosphate + H+ + NADPH <-> 2-C-methyl-D-erythritol 4-phosphate + NADP+  (cytosol)
   Genes: ERR1022485.contigs.RAST.CDS.2668

3. 2-C-methyl-D-erythritol 4-phosphate cytidylyltransferase, EC 2.7.7.60
   2-C-methyl-D-erythritol 4-phosphate + CTP + H+ -> 4-(cytidine 5-diphospho)-2-C-methyl-D-erythritol + Diphosphate  (cytosol)
   Genes: ERR1022485.contigs.RAST.CDS.1884 or ERR1022485.contigs.RAST.CDS.1467

4. 4-(cytidine 5-diphospho)-2-C-methyl-D-erythritol kinase, EC 2.7.1.148
   4-(cytidine 5-diphospho)-2-C-methyl-D-erythritol + ATP -> 2-phospho-4-(cytidine 5-diphospho)-2-C-methyl-D-erythritol + ADP + H+  (cytosol)
   Genes: ERR1022485.contigs.RAST.CDS.2538

5. 2-C-methyl-D-erythritol 2,4-cyclodiphosphate synthase, EC 4.6.1.12
   2-phospho-4-(cytidine 5-diphospho)-2-C-methyl-D-erythritol -> 2-C-methyl-D-erythritol 2,4-cyclodiphosphate + CMP  (cytosol)
   Genes: ERR1022485.contigs.RAST.CDS.2534

6. 2C-methyl-D-erythritol 2,4 cyclodiphosphate dehydratase, EC 1.17.7.1
   2-C-methyl-D-erythritol 2,4-cyclodiphosphate + NADH -> 1-hydroxy-2-methyl-2-(E)-butenyl 4-diphosphate + H2O + NAD+  (cytosol)
   Genes: ERR1022485.contigs.RAST.CDS.2666

7. 1-hydroxy-2-methyl-2-(E)-butenyl 4-diphosphate reductase (dmpp), EC 1.17.1.2
   1-hydroxy-2-methyl-2-(E)-butenyl 4-diphosphate + H+ + NADH -> Dimethylallyl diphosphate + H2O + NAD+  (cytosol)

8. prenyl transferase, EC 2.5.1.30
   Farnesyl diphosphate + 4 Isopentenyl diphosphate -> all-trans-Heptaprenyl diphosphate + 4 Diphosphate  (cytosol)

9. all-trans-Heptaprenyltransferase, EC 2.5.1.90
   all-trans-Heptaprenyl diphosphate + Isopentenyl diphosphate -> all-trans-Octaprenyl diphosphate + Diphosphate  (cytosol)

Genes: ERR1022485.contigs.RAST.CDS.2538, ERR1022485.contigs.RAST.CDS.2668, ERR1022485.contigs.RAST.CDS.206, ERR1022485.contigs.RAST.CDS.2201, ERR1022485.contigs.RAST.CDS.2666, ERR1022485.contigs.RAST.CDS.2534, ERR1022485.contigs.RAST.CDS.1884, ERR1022485.contigs.RAST.CDS.1467

Subsystem: Terpenoid backbone biosynthesis